A KEGG organism pathway
Organism: Chlamydia trachomatis Ia/SotonIa1 (Prokaryotes > Bacteria > Chlamydiota > Chlamydia)
Projected from a reference pathway through KEGG orthologs, so not all of it need apply to this organism.

Genes:
* SOTONIA1_00326: DNA-directed RNA polymerase subunit beta [K03043; EC 2.7.7.6]
* SOTONIA1_00325: DNA-directed RNA polymerase subunit beta' [K03046; EC 2.7.7.6]
* SOTONIA1_00541: DNA-directed RNA polymerase subunit alpha [K03040; EC 2.7.7.6]

Name of this pathway: RNA polymerase - Chlamydia trachomatis Ia/SotonIa1
KEGG pathway ctrh03020
Class: Genetic Information Processing > Transcription
